Transport in an organism or community that the file does not name
Subsystem of C_albicans_GEM (SchSascha/MBD_GEMs), a genome-scale metabolic model of an organism or community that the file does not name. It holds 3 reactions.
The model file names no subsystems; reactions are grouped by the subsystem or pathway that their identifiers have in BiGG, VMH, KEGG or MetaCyc, so a group may be only a fragment of its pathway.

1. Carbohydrates
   0.16833 chitin [cytosol] + 3.6979 1,3-beta-D-Glucan [cytosol] + 2.26381 1,4-beta-D-mannan [cytosol] -> e-Carbohydrate [00002]

2. 0.5918956277874737dCTP+1.026154935174945dATP+1.0355819351979811dTTP+0.5844949270664667dGTP=>1e-DNA+3.238127425226866PPI
   1.03558 dTTP [cytosol] + 0.584495 dGTP [cytosol] + 0.591896 dCTP [cytosol] + 1.02615 dATP [cytosol] -> e-DNA [00002] + 3.23813 diphosphate [cytosol]

3. 0.7604276294761718UTP+0.8363405795070977ATP+0.7090271347717747CTP+0.7979973348857361GTP=>1e-RNA+3.1037926786407803PPI
   0.760428 UTP [cytosol] + 0.797997 GTP [cytosol] + 0.836341 ATP [cytosol] + 0.709027 CTP [cytosol] -> e-RNA [00002] + 3.10379 diphosphate [cytosol]